Reactions with no subsystem in Homo sapiens (part 49 of 112)
Subsystem of Male whole body metabolic reconstruction, Harvey. (Digital-Metabolic-Twin-Centre/gpuGEM), a genome-scale metabolic model of Homo sapiens. It holds 29188 reactions and 1280 genes.

- Skin_o2 + Skin_eitetcoa => Skin_h2o2 + Skin_eipencoa in the compartment x. Skin_FAOXC204C205x, encoded by ACOX1.
- Skin_nad + Skin_coa + Skin_h2o + Skin_eipencoa => Skin_h + Skin_nadh + Skin_accoa + Skin_3octdectecoa in the compartment x. Skin_FAOXC205C184x, encoded by EHHADH and HSD17B4 and ACAA1.
- Skin_3octdectecoa => Skin_2octdectecoa in the compartment x. Skin_FAOXC184x, encoded by EHHADH or ECI2.
- Skin_nad + Skin_coa + Skin_h2o + Skin_2octdectecoa => Skin_h + Skin_nadh + Skin_accoa + Skin_4hexdtricoa in the compartment x. Skin_FAOXC184C163x, encoded by EHHADH and HSD17B4 and ACAA1.
- Skin_o2 + Skin_4hexdtricoa => Skin_h2o2 + Skin_hexdectecoa in the compartment x. Skin_FAOXC163C164x, encoded by ACOX1.
- Skin_nad + Skin_mal_L <=> Skin_h + Skin_nadh + Skin_oaa in the compartment x. Skin_MDHx, no gene assigned.
- Skin_nad + Skin_CE4832 <=> Skin_h + Skin_nadh + Skin_CE4820 in the compartment x. Skin_RE3156X, encoded by HSD17B4 or EHHADH.
- Skin_h + Skin_nad + Skin_coa + Skin_o2 + Skin_h2o + Skin_tmuncoa => Skin_nadh + Skin_h2o2 + Skin_ppcoa + Skin_dmnoncoa in the compartment x. Skin_FAOXC11BRC9BRx, encoded by ACOX3 and EHHADH and HSD17B4 and ACAA1.
- Skin_crn + Skin_dmnoncoa <=> Skin_coa + Skin_dmnoncrn in the compartment x. Skin_CSNAT2x, encoded by CROT or CRAT.
- Skin_coa + Skin_3oddcoa => Skin_accoa + Skin_dcacoa in the compartment x. Skin_ACACT5p, encoded by ACAA1.
- Skin_dcacoa + Skin_o2 => Skin_h2o2 + Skin_dc2coa in the compartment x. Skin_r1445, encoded by ACOX3 or ACOX1.
- Skin_nad + Skin_coa + Skin_h2o + Skin_dc2coa => Skin_h + Skin_nadh + Skin_accoa + Skin_occoa in the compartment x. Skin_FAOXC101C8x, encoded by EHHADH and HSD17B4 and ACAA1.
- Skin_occoa + Skin_crn => Skin_coa + Skin_c8crn in the compartment x. Skin_r0637, encoded by CROT.
- Skin_coa + Skin_3otdcoa => Skin_accoa + Skin_ddcacoa in the compartment x. Skin_ACACT6p, encoded by ACAA1.
- Skin_ddcacoa + Skin_o2 => Skin_h2o2 + Skin_dd2coa in the compartment x. Skin_r1443, encoded by ACOX3 or ACOX1.
- Skin_h2o + Skin_dd2coa => Skin_3hddcoa in the compartment x. Skin_r0661, encoded by HADHA and EHHADH and ECHS1.
- Skin_nad + Skin_3hddcoa => Skin_h + Skin_nadh + Skin_3oddcoa in the compartment x. Skin_r0723, encoded by HADHA and EHHADH and HADH.
- Skin_nad + Skin_coa + Skin_h2o + Skin_dd2coa => Skin_h + Skin_nadh + Skin_accoa + Skin_dcacoa in the compartment x. Skin_FAOXC121C10x, encoded by EHHADH and HSD17B4 and ACAA1.
- Skin_nad + Skin_coa + Skin_dcacoa + Skin_o2 + Skin_h2o => Skin_h + Skin_nadh + Skin_accoa + Skin_occoa + Skin_h2o2 in the compartment x. Skin_FAOXC10C8x, encoded by ACOX1 and EHHADH and HSD17B4 and ACAA1.
- Skin_nad + Skin_coa + Skin_ddcacoa + Skin_o2 + Skin_h2o => Skin_h + Skin_nadh + Skin_accoa + Skin_dcacoa + Skin_h2o2 in the compartment x. Skin_FAOXC12C10x, encoded by ACOX1 and EHHADH and HSD17B4 and ACAA1.
- Skin_coa + Skin_3ohdcoa => Skin_accoa + Skin_tdcoa in the compartment x. Skin_ACACT7p, encoded by ACAA1.
- Skin_tdcoa + Skin_o2 => Skin_h2o2 + Skin_HC01412 in the compartment x. Skin_r1444, encoded by ACOX3 or ACOX1.
- Skin_h2o + Skin_HC01412 => Skin_3htdcoa in the compartment x. Skin_r0721, encoded by HADHA and EHHADH and ECHS1.
- Skin_nad + Skin_3htdcoa => Skin_h + Skin_nadh + Skin_3otdcoa in the compartment x. Skin_r0719, encoded by HADHA and EHHADH and HADH.
- Skin_nad + Skin_coa + Skin_tdcoa + Skin_o2 + Skin_h2o => Skin_h + Skin_nadh + Skin_accoa + Skin_ddcacoa + Skin_h2o2 in the compartment x. Skin_FAOXC14C12x, encoded by ACOX1 and EHHADH and HSD17B4 and ACAA1.
- 5 Skin_nad + 5 Skin_coa + 2 Skin_o2 + 5 Skin_h2o + Skin_lnlncgcoa => 5 Skin_h + 5 Skin_nadh + 5 Skin_accoa + Skin_occoa + 2 Skin_h2o2 in the compartment x. Skin_FAOXC183806x, encoded by (HSD17B4 and ACAA1 and ACOX1) or (ACAA1 and ACOX1 and EHHADH) or (ACOX1 and HSD17B4 and ACAA1) or (ACOX1 and ACAA1 and EHHADH).
- 5 Skin_nad + 5 Skin_coa + Skin_o2 + 5 Skin_h2o + Skin_strdnccoa => 5 Skin_h + 5 Skin_nadh + 5 Skin_accoa + Skin_occoa + Skin_h2o2 in the compartment x. Skin_FAOXC18480x, encoded by (ACOX1 and HSD17B4 and ACAA1) or (ACAA1 and ACOX1 and EHHADH) or (ACOX1 and ACAA1 and EHHADH) or (HSD17B4 and ACAA1 and ACOX1).
- Skin_nad + Skin_coa + Skin_o2 + Skin_h2o + Skin_arachcoa => Skin_h + Skin_nadh + Skin_accoa + Skin_h2o2 + Skin_stcoa in the compartment x. Skin_FAOXC200180x, encoded by (HSD17B4 and ACAA1 and ACOX1) or (ACOX1 and ACAA1 and EHHADH) or (ACOX1 and HSD17B4 and ACAA1) or (ACAA1 and ACOX1 and EHHADH).
- Skin_nad + Skin_coa + Skin_h2o + Skin_tmndnccoa => Skin_h + Skin_nadh + Skin_accoa + Skin_strdnccoa in the compartment x. Skin_FAOXC2051843x, encoded by (ACAA1 and ACOX1 and EHHADH) or (ACOX1 and HSD17B4 and ACAA1) or (ACOX1 and ACAA1 and EHHADH) or (HSD17B4 and ACAA1 and ACOX1).
- Skin_nad + Skin_coa + Skin_o2 + Skin_h2o + Skin_strdnccoa => Skin_h + Skin_nadh + Skin_accoa + Skin_h2o2 + Skin_4hexdtetcoa in the compartment x. Skin_FAOXC184C164x, encoded by ACOX1 and EHHADH and HSD17B4 and ACAA1.
- Skin_o2 + Skin_4hexdtetcoa => Skin_h2o2 + Skin_hexdpencoa in the compartment x. Skin_FAOXC164C165x, encoded by ACOX1.
- Skin_nad + Skin_coa + Skin_o2 + Skin_h2o + Skin_dcsptn1coa => Skin_h + Skin_nadh + Skin_accoa + Skin_h2o2 + Skin_tmndnccoa in the compartment x. Skin_FAOXC2252053x, encoded by (ACOX1 and HSD17B4 and ACAA1) or (ACAA1 and ACOX1 and EHHADH) or (ACOX1 and ACAA1 and EHHADH) or (HSD17B4 and ACAA1 and ACOX1).
- 3 Skin_nad + 3 Skin_coa + 3 Skin_o2 + 3 Skin_h2o + Skin_nrvnccoa => 3 Skin_h + 3 Skin_nadh + 3 Skin_accoa + 3 Skin_h2o2 + Skin_odecoa in the compartment x. Skin_FAOXC241181x, encoded by (HSD17B4 and ACAA1 and ACOX1) or (ACOX1 and ACAA1 and EHHADH) or (ACOX1 and HSD17B4 and ACAA1) or (ACAA1 and ACOX1 and EHHADH).
- Skin_coa + Skin_cholcoaone => Skin_cholcoa + Skin_ppcoa in the compartment x. Skin_SCPx, encoded by SCP2.
- Skin_crn + Skin_ppcoa <=> Skin_coa + Skin_pcrn in the compartment x. Skin_CSNAT3x, encoded by CRAT.
- Skin_coa + Skin_atp + Skin_thcholstoic => Skin_cholcoar + Skin_amp + Skin_ppi in the compartment x. Skin_VLCSp, encoded by SLC27A2.
- Skin_CE5166 <=> Skin_cholcoar in the compartment x. Skin_RE2624X, encoded by AMACR.
- Skin_crn + Skin_adpcoa <=> Skin_coa + Skin_c6dc in the compartment x. Skin_ADPCOACROT, encoded by CROT.
- Skin_crn + Skin_btcoa <=> Skin_coa + Skin_c4crn in the compartment x. Skin_C4x, encoded by CROT.
- Skin_nad + Skin_coa + Skin_o2 + Skin_h2o + Skin_sebcoa => Skin_h + Skin_nadh + Skin_accoa + Skin_h2o2 + Skin_sbcoa in the compartment x. Skin_FAOXC10DCC8DCx, encoded by ACOX1 and EHHADH and HSD17B4 and ACAA1.
- Skin_nad + Skin_coa + Skin_o2 + Skin_h2o + Skin_sbcoa => Skin_h + Skin_nadh + Skin_accoa + Skin_h2o2 + Skin_adpcoa in the compartment x. Skin_FAOXC8DCC6DCx, encoded by ACOX1 and EHHADH and HSD17B4 and ACAA1.
- Skin_h2o + Skin_adpcoa => Skin_h + Skin_coa + Skin_adpac in the compartment x. Skin_ADPCOAPTE, encoded by ACOT8.
- Skin_nad + Skin_coa + Skin_o2 + Skin_h2o + Skin_c12dccoa => Skin_h + Skin_nadh + Skin_accoa + Skin_h2o2 + Skin_sebcoa in the compartment x. Skin_FAOXC12DCC10DCx, encoded by ACOX1 and EHHADH and HSD17B4 and ACAA1.
- Skin_crn + Skin_sebcoa <=> Skin_coa + Skin_c10dc in the compartment x. Skin_SEBCOACROT, encoded by CROT.
- Skin_crn + Skin_c12dccoa <=> Skin_coa + Skin_c12dc in the compartment x. Skin_FAOXC12DCx, encoded by CROT.
- Skin_nad + Skin_coa + Skin_o2 + Skin_h2o + Skin_tetde5coa => Skin_h + Skin_nadh + Skin_accoa + Skin_h2o2 + Skin_dd3coa in the compartment x. Skin_FAOXC141C121x, encoded by ACOX1 and EHHADH and HSD17B4 and ACAA1.
- Skin_dd3coa => Skin_dd2coa in the compartment x. Skin_FAOXC121x, encoded by EHHADH or ECI2.
- Skin_nad + Skin_coa + Skin_o2 + Skin_h2o + Skin_tetdecdicoa => Skin_h + Skin_nadh + Skin_accoa + Skin_h2o2 + Skin_3ddecdicoa in the compartment x. Skin_FAOXC142C122x, encoded by ACOX1 and EHHADH and HSD17B4 and ACAA1.
- Skin_3ddecdicoa => Skin_2ddecdicoa in the compartment x. Skin_FAOXC122x, encoded by EHHADH or ECI2.
- Skin_nad + Skin_coa + Skin_h2o + Skin_2ddecdicoa => Skin_h + Skin_nadh + Skin_accoa + Skin_dece4coa in the compartment x. Skin_FOAXC122C101x, encoded by EHHADH and HSD17B4 and ACAA1.
- Skin_fad + Skin_dece4coa <=> Skin_fadh2 + Skin_dec24dicoa in the compartment x. Skin_RE1519X, encoded by ACOX1 or ACOX3.
- Skin_fad + Skin_lnlccoa <=> Skin_fadh2 + Skin_CE2434 in the compartment x. Skin_RE1516X, encoded by ACOX1 or ACOX3.
- Skin_h2o + Skin_CE2434 <=> Skin_CE2421 in the compartment x. Skin_RE1523X, encoded by EHHADH.
- Skin_o2 + Skin_dece4coa => Skin_h2o2 + Skin_dec24dicoa in the compartment x. Skin_FAOXC101C102x, encoded by ACOX1.
- Skin_nad + Skin_coa + Skin_o2 + Skin_h2o + Skin_c14dccoa => Skin_h + Skin_nadh + Skin_accoa + Skin_h2o2 + Skin_c12dccoa in the compartment x. Skin_FAOXC14DCC12DCx, encoded by ACOX1 and EHHADH and HSD17B4 and ACAA1.
- Skin_h2o + Skin_c12dccoa => Skin_h + Skin_coa + Skin_dodecanac in the compartment x. Skin_C12DCACOT, encoded by ACOT8.
- Skin_nad + Skin_coa + Skin_o2 + Skin_h2o + Skin_hexde7coa => Skin_h + Skin_nadh + Skin_accoa + Skin_h2o2 + Skin_tetde5coa in the compartment x. Skin_FAOXC161C141x, encoded by ACOX1 and EHHADH and HSD17B4 and ACAA1.
- Skin_coa + Skin_atp + Skin_phyt => Skin_amp + Skin_ppi + Skin_phytcoa in the compartment x. Skin_FAOXC16BRx, encoded by SLC27A2.
- Skin_h2o + Skin_phytcoa => Skin_h + Skin_coa + Skin_phyt in the compartment x. Skin_PTE4x, encoded by ACOT2.
- Skin_nad + Skin_coa + Skin_pmtcoa + Skin_o2 + Skin_h2o => Skin_h + Skin_nadh + Skin_accoa + Skin_tdcoa + Skin_h2o2 in the compartment x. Skin_FAOXC16C14x, encoded by ACOX1 and EHHADH and HSD17B4 and ACAA1.
- Skin_nad + Skin_coa + Skin_o2 + Skin_h2o + Skin_hexdicoa => Skin_h + Skin_nadh + Skin_accoa + Skin_h2o2 + Skin_c14dccoa in the compartment x. Skin_FAOXC16DCC14DCx, encoded by ACOX1 and EHHADH and HSD17B4 and ACAA1.
- Skin_nad + Skin_coa + Skin_o2 + Skin_h2o + Skin_ocde9ecoa => Skin_h + Skin_nadh + Skin_accoa + Skin_h2o2 + Skin_hexde7coa in the compartment x. Skin_FAOXC181C161x, encoded by ACOX1 and EHHADH and HSD17B4 and ACAA1.
- Skin_nad + Skin_coa + Skin_o2 + Skin_h2o + Skin_ei11ecoa => Skin_h + Skin_nadh + Skin_accoa + Skin_h2o2 + Skin_ocde9ecoa in the compartment x. Skin_FAOXC201C181x, encoded by ACOX1 and EHHADH and HSD17B4 and ACAA1.
- Skin_nad + Skin_coa + Skin_o2 + Skin_h2o + Skin_doco13ecoa => Skin_h + Skin_nadh + Skin_accoa + Skin_h2o2 + Skin_ei11ecoa in the compartment x. Skin_FAOXC221C201x, encoded by ACOX1 and EHHADH and HSD17B4 and ACAA1.
- Skin_nad + Skin_coa + Skin_o2 + Skin_h2o + Skin_nrvnccoa => Skin_h + Skin_nadh + Skin_accoa + Skin_h2o2 + Skin_doco13ecoa in the compartment x. Skin_FAOXC241C221x, encoded by ACOX1 and EHHADH and HSD17B4 and ACAA1.
- Skin_nad + Skin_coa + Skin_h2o + Skin_hx2coa => Skin_h + Skin_nadh + Skin_accoa + Skin_btcoa in the compartment x. Skin_FAOXC61C4x, encoded by EHHADH and HSD17B4 and ACAA1.
- Skin_nad + Skin_coa + Skin_o2 + Skin_h2o + Skin_hxcoa => Skin_h + Skin_nadh + Skin_accoa + Skin_h2o2 + Skin_btcoa in the compartment x. Skin_FAOXC6C4x, encoded by ACOX1 and EHHADH and HSD17B4 and ACAA1.
- Skin_nad + Skin_coa + Skin_o2 + Skin_h2o + Skin_adpcoa => Skin_h + Skin_nadh + Skin_accoa + Skin_h2o2 + Skin_succoa in the compartment x. Skin_FAOXC6DCC4DCx, encoded by ACOX1 and EHHADH and HSD17B4 and ACAA1.
- Skin_h2o + Skin_succoa => Skin_h + Skin_coa + Skin_succ in the compartment x. Skin_SUCCOAPET, encoded by ACOT4 or ACOT8.
- Skin_nad + Skin_coa + Skin_o2 + Skin_h2o + Skin_octe5coa => Skin_h + Skin_nadh + Skin_accoa + Skin_h2o2 + Skin_hexe3coa in the compartment x. Skin_FAOXC81C61x, encoded by ACOX1 and EHHADH and HSD17B4 and ACAA1.
- Skin_hexe3coa => Skin_hx2coa in the compartment x. Skin_FAOXC61x, encoded by EHHADH or ECI2.
- Skin_crn + Skin_sbcoa <=> Skin_coa + Skin_c8dc in the compartment x. Skin_SUBERCROT, encoded by CROT.
- 2 Skin_nad + 2 Skin_coa + 2 Skin_o2 + 2 Skin_h2o + Skin_ttccoa => 2 Skin_h + 2 Skin_nadh + 2 Skin_accoa + 2 Skin_h2o2 + Skin_arachcoa in the compartment x. Skin_FAOXC240200x, encoded by (ACOX1 and HSD17B4 and ACAA1) or (ACAA1 and ACOX1 and EHHADH) or (ACOX1 and ACAA1 and EHHADH) or (HSD17B4 and ACAA1 and ACOX1).
- Skin_nad + Skin_coa + Skin_o2 + Skin_h2o + Skin_tettet6coa => Skin_h + Skin_nadh + Skin_accoa + Skin_h2o2 + Skin_adrncoa in the compartment x. Skin_FAOXC2442246x, encoded by (ACOX1 and HSD17B4 and ACAA1) or (ACOX1 and ACAA1 and EHHADH) or (ACAA1 and ACOX1 and EHHADH) or (HSD17B4 and ACAA1 and ACOX1).
- Skin_nad + Skin_coa + Skin_o2 + Skin_h2o + Skin_tetpent3coa => Skin_h + Skin_nadh + Skin_accoa + Skin_h2o2 + Skin_clpndcoa in the compartment x. Skin_FAOXC2452253x, encoded by (HSD17B4 and ACAA1 and ACOX1) or (ACAA1 and ACOX1 and EHHADH) or (ACOX1 and ACAA1 and EHHADH) or (ACOX1 and HSD17B4 and ACAA1).
- Skin_nad + Skin_coa + Skin_o2 + Skin_h2o + Skin_tetpent6coa => Skin_h + Skin_nadh + Skin_accoa + Skin_h2o2 + Skin_dcsptn1coa in the compartment x. Skin_FAOXC2452256x, encoded by (HSD17B4 and ACAA1 and ACOX1) or (ACOX1 and HSD17B4 and ACAA1) or (ACAA1 and ACOX1 and EHHADH) or (ACOX1 and ACAA1 and EHHADH).
- Skin_o2 + Skin_dcsptn1coa => Skin_h2o2 + Skin_docohexcoa in the compartment x. Skin_FAOXC225C226x, encoded by ACOX1.
- Skin_nad + Skin_coa + Skin_o2 + Skin_h2o + Skin_tethex3coa => Skin_h + Skin_nadh + Skin_accoa + Skin_h2o2 + Skin_c226coa in the compartment x. Skin_FAOXC246226x, encoded by (HSD17B4 and ACAA1 and ACOX1) or (ACOX1 and HSD17B4 and ACAA1) or (ACAA1 and ACOX1 and EHHADH) or (ACOX1 and ACAA1 and EHHADH).
- Skin_nad + Skin_coa + Skin_o2 + Skin_h2o + Skin_hexccoa => Skin_h + Skin_nadh + Skin_accoa + Skin_h2o2 + Skin_ttccoa in the compartment x. Skin_FAOXC260240x, encoded by (HSD17B4 and ACAA1 and ACOX1) or (ACOX1 and ACAA1 and EHHADH) or (ACOX1 and HSD17B4 and ACAA1) or (ACAA1 and ACOX1 and EHHADH).
- Skin_nad + Skin_coa + Skin_o2 + Skin_h2o + Skin_ttccoa => Skin_h + Skin_nadh + Skin_accoa + Skin_h2o2 + Skin_docoscoa in the compartment x. Skin_FAOXC24C22x, encoded by ACOX1 and EHHADH and HSD17B4 and ACAA1.
- Skin_nad + Skin_coa + Skin_o2 + Skin_h2o + Skin_docoscoa => Skin_h + Skin_nadh + Skin_accoa + Skin_h2o2 + Skin_arachcoa in the compartment x. Skin_FAOXC22C20x, encoded by ACOX1 and EHHADH and HSD17B4 and ACAA1.
- 3 Skin_nad + 3 Skin_coa + 2 Skin_o2 + 3 Skin_h2o + Skin_pristcoa => 3 Skin_h + 3 Skin_nadh + Skin_accoa + 2 Skin_h2o2 + 2 Skin_ppcoa + Skin_dmnoncoa in the compartment x. Skin_PEROXx, encoded by HSD17B4 and ACOX3 and ACAA1 and EHHADH.
- Skin_nad + Skin_coa + Skin_o2 + Skin_h2o + Skin_tmtrdcoa => Skin_h + Skin_nadh + Skin_accoa + Skin_h2o2 + Skin_tmuncoa in the compartment x. Skin_FAOXC13BRC11BRx, encoded by ACOX3 and EHHADH and HSD17B4 and ACAA1.
- Skin_nad + Skin_coa + Skin_o2 + Skin_h2o + Skin_pristcoa => Skin_h + Skin_nadh + Skin_h2o2 + Skin_ppcoa + Skin_tmtrdcoa in the compartment x. Skin_FAOXC15BRC13BRx, encoded by ACOX3 and EHHADH and HSD17B4 and ACAA1.
- Skin_h2o + Skin_sebcoa => Skin_h + Skin_coa + Skin_sebacid in the compartment x. Skin_SEBCOAPET, encoded by ACOT8.
- Skin_h2o + Skin_sbcoa => Skin_h + Skin_coa + Skin_subeac in the compartment x. Skin_SBCOAACOTx, encoded by ACOT8.
- Skin_h2o + Skin_nadp + Skin_phyt2ohcoa => 2 Skin_h + Skin_nadph + Skin_prist + Skin_formcoa in the compartment x. Skin_FAOXC15NADPx, encoded by HACL1 and ALDH3A2.
- Skin_pmtcoa + Skin_o2 => Skin_h2o2 + Skin_hdd2coa in the compartment x. Skin_ACOAO7p, encoded by ACOX1 or ACOX1.
- Skin_hdd2coa + Skin_h2o => Skin_HC01397 in the compartment x. Skin_r0717, encoded by HADHA and EHHADH and ECHS1.
- Skin_nad + Skin_HC01397 => Skin_h + Skin_nadh + Skin_3ohdcoa in the compartment x. Skin_r0715, encoded by HADHA and EHHADH and HADH.
- Skin_h2o + Skin_pristcoa => Skin_h + Skin_coa + Skin_prist in the compartment x. Skin_PTE3x, encoded by ACOT2.
- Skin_o2 + Skin_h2o + Skin_sarcs => Skin_h2o2 + Skin_gly + Skin_fald in the compartment x. Skin_SARCOXp, encoded by PIPOX.
- Skin_h2o + Skin_cholcoads => Skin_HC01459 in the compartment x. Skin_r0744, encoded by HSD17B4.
- Skin_nad + Skin_HC01459 => Skin_h + Skin_nadh + Skin_cholcoaone in the compartment x. Skin_r0743, encoded by HSD17B4.
- Skin_h2o + Skin_CE5114 <=> Skin_CE4791 in the compartment x. Skin_RE2986X, encoded by EHHADH.
- Skin_h2o + Skin_CE2437 <=> Skin_CE2438 in the compartment x. Skin_RE2990X, encoded by EHHADH.
- Skin_nad + Skin_h2o + Skin_phyt2ohcoa => 2 Skin_h + Skin_nadh + Skin_prist + Skin_formcoa in the compartment x. Skin_FAOXC15NADx, encoded by HACL1 and ALDH3A2.
- Skin_o2 + Skin_lnlncgcoa => Skin_h2o2 + Skin_CE2437 in the compartment x. Skin_RE2997X, encoded by ACOX3 or ACOX2 or ACOX1.
- Skin_ipdp <=> Skin_dmpp in the compartment x. Skin_IPDDIx, encoded by IDI1 or IDI2.
- Skin_Rtotalcoa + Skin_mag_hs => Skin_coa + Skin_dag_hs in the cytosol. Skin_MOGAT, encoded by MOGAT1 or MOGAT2.
- Skin_adrncoa + Skin_crn <=> Skin_coa + Skin_adrncrn in the cytosol. Skin_ADRNCPT1, encoded by CPT1B or CPT1B or CPT1B or CPT1C or CPT1A or CPT1B.
- Skin_crn + Skin_arachcoa <=> Skin_coa + Skin_arachcrn in the cytosol. Skin_ARACHCPT1, encoded by CPT1B or CPT1A or CPT1B or CPT1B or CPT1B or CPT1C.
- Skin_crn + Skin_pmtcoa <=> Skin_coa + Skin_pmtcrn in the cytosol. Skin_C160CPT1, encoded by CPT1C or CPT1B or CPT1A or CPT1B or CPT1B.
- Skin_crn + Skin_hdcoa <=> Skin_coa + Skin_hdcecrn in the cytosol. Skin_C161CPT1, encoded by CPT1B or CPT1B or CPT1B or CPT1C or CPT1A or CPT1B.
- Skin_crn + Skin_stcoa <=> Skin_coa + Skin_stcrn in the cytosol. Skin_C180CPT1, encoded by CPT1B or CPT1B or CPT1C or CPT1B or CPT1A or CPT1B.
- Skin_crn + Skin_arachdcoa <=> Skin_coa + Skin_arachdcrn in the cytosol. Skin_C204CPT1, encoded by CPT1A or CPT1B or CPT1B or CPT1B or CPT1B or CPT1C.
- Skin_crn + Skin_c226coa <=> Skin_coa + Skin_c226crn in the cytosol. Skin_C226CPT1, encoded by CPT1C or CPT1B or CPT1A or CPT1B or CPT1B or CPT1B.
- Skin_accoa + Skin_crn <=> Skin_coa + Skin_acrn in the cytosol. Skin_CSNATr, encoded by CRAT.
- Skin_crn + Skin_dcsptn1coa <=> Skin_coa + Skin_dcsptn1crn in the cytosol. Skin_DCSPTN1CPT1, encoded by CPT1B or CPT1B or CPT1B or CPT1C or CPT1A or CPT1B.
- Skin_crn + Skin_dlnlcgcoa <=> Skin_coa + Skin_dlnlcgcrn in the cytosol. Skin_DLNLCGCPT1, encoded by CPT1B or CPT1B or CPT1B or CPT1C or CPT1A or CPT1B.
- Skin_crn + Skin_eicostetcoa <=> Skin_coa + Skin_eicostetcrn in the cytosol. Skin_EICOSTETCPT1, encoded by CPT1B or CPT1B or CPT1B or CPT1C or CPT1A or CPT1B.
- Skin_atp + Skin_coa + Skin_lnlnca => Skin_amp + Skin_ppi + Skin_lnlncacoa in the cytosol. Skin_FACOAL1832, encoded by ACSL1.
- Skin_amp + Skin_gtp <=> Skin_adp + Skin_gdp in the cytosol. Skin_ADK3, encoded by AK5 or AK5.
- Skin_h2o + Skin_adp => Skin_h + Skin_pi + Skin_amp in the cytosol. Skin_r0028, encoded by ENTPD1 or ENTPD3 or ENTPD8.
- Skin_atp + Skin_amp <=> 2 Skin_adp in the cytosol. Skin_ADK1, encoded by AK4 or AK4 or AK2 or AK2 or AK2 or AK4.
- Skin_atp + Skin_gmp <=> Skin_adp + Skin_gdp in the cytosol. Skin_GK1, encoded by GUK1.
- Skin_atp + Skin_cdp <=> Skin_adp + Skin_ctp in the cytosol. Skin_NDPK3, encoded by NME4 or NME6.
- Skin_atp + Skin_dtdp <=> Skin_adp + Skin_dttp in the cytosol. Skin_NDPK4, encoded by NME4.
- Skin_atp + Skin_dudp <=> Skin_adp + Skin_dutp in the cytosol. Skin_NDPK6, encoded by NME4 or NME6.
- Skin_atp + Skin_idp <=> Skin_adp + Skin_itp in the cytosol. Skin_NDPK9, encoded by (NME2 and NME1) or (NME1 and NME2).
- Skin_atp + Skin_3pg <=> Skin_adp + Skin_13dpg in the cytosol. Skin_PGK, encoded by PGK1 or MIA3 or PGK2.
- Skin_pi + Skin_nad + Skin_g3p <=> Skin_h + Skin_nadh + Skin_13dpg in the cytosol. Skin_GAPD, encoded by GAPDH or GAPDHS.
- Skin_h2o + Skin_13dpg => Skin_h + Skin_pi + Skin_3pg in the cytosol. Skin_ACYP, encoded by RWDD2A or ACYP2 or ACYP1 or ACYP1.
- Skin_nad + Skin_3pg => Skin_h + Skin_nadh + Skin_3php in the cytosol. Skin_PGCD, encoded by PHGDH.
- Skin_glu_L + Skin_3php => Skin_akg + Skin_pser_L in the cytosol. Skin_PSERT, encoded by PSAT1 or PSAT1.
- Skin_akg + Skin_ala_L <=> Skin_pyr + Skin_glu_L in the cytosol. Skin_ALATA_L, encoded by GPT or GPT2.
- Skin_akg + Skin_cys_L <=> Skin_glu_L + Skin_mercppyr in the cytosol. Skin_CYSTA, encoded by GOT1.
- Skin_atp + Skin_glu_L + Skin_cys_L => Skin_h + Skin_adp + Skin_pi + Skin_glucys in the cytosol. Skin_GLUCYS, encoded by GCLC and GCLM.
- Skin_adp + Skin_trdrd => Skin_h2o + Skin_dadp + Skin_trdox in the cytosol. Skin_RNDR1, encoded by (RRM1 and RRM2) or RRM2B.
- Skin_h + Skin_pep + Skin_dadp => Skin_pyr + Skin_datp in the cytosol. Skin_r0280, encoded by PKLR.
- Skin_datp + Skin_glc_D => Skin_h + Skin_dadp + Skin_g6p in the cytosol. Skin_r0355, encoded by GCK or HK1 or HK2 or HK3.
- Skin_datp + Skin_dtdp <=> Skin_dadp + Skin_dttp in the cytosol. Skin_RE0453C, no gene assigned.
- Skin_h + Skin_pep + Skin_dtdp <=> Skin_pyr + Skin_dttp in the cytosol. Skin_RE2954C, encoded by PKM.
- Skin_acnam <=> Skin_pyr + Skin_acmana in the cytosol. Skin_ACNMLr, no gene assigned.
- Skin_atp + Skin_acmana => Skin_h + Skin_adp + Skin_acmanap in the cytosol. Skin_AMANK, encoded by GNE or NAGK.
- Skin_h2o + Skin_acmanap + Skin_pep => Skin_pi + Skin_acnamp in the cytosol. Skin_ACNAM9PL, encoded by NANS.
- Skin_h2o + Skin_acnamp => Skin_pi + Skin_acnam in the cytosol. Skin_ACNAMPH, encoded by NANP or ACP5 or ACP6.
- Skin_acnam + Skin_ctp => Skin_ppi + Skin_cmpacna in the cytosol. Skin_CMPSAS, encoded by CMAS.
- Skin_galgluside_hs + Skin_cmpacna => Skin_h + Skin_cmp + Skin_gm3_hs in the cytosol. Skin_HMR_0824, encoded by ST3GAL5.
- Skin_cdpdag_hs + Skin_inost <=> Skin_h + Skin_cmp + Skin_pail_hs in the cytosol. Skin_CDIPTr, encoded by CDIPT or CDIPT.
- Skin_cmp + Skin_dgtp <=> Skin_cdp + Skin_dgdp in the cytosol. Skin_CYTK10, encoded by CMPK1.
- Skin_ctp + Skin_dcmp <=> Skin_cdp + Skin_dcdp in the cytosol. Skin_CYTK5, encoded by CMPK1.
- Skin_h + Skin_pep + Skin_cdp => Skin_pyr + Skin_ctp in the cytosol. Skin_r0153, encoded by PKLR.
- Skin_h + Skin_ctp + Skin_cholp => Skin_ppi + Skin_cdpchol in the cytosol. Skin_CHLPCTD, encoded by PCYT1A or PCYT1B.
- Skin_cdpchol + Skin_dag_hs => Skin_h + Skin_cmp + Skin_pchol_hs in the cytosol. Skin_CEPTC, encoded by CEPT1 or CHPT1.
- Skin_gtp + Skin_cmp <=> Skin_gdp + Skin_cdp in the cytosol. Skin_CYTK3, encoded by AK5 or AK5.
- Skin_cmp + Skin_ctp <=> 2 Skin_cdp in the cytosol. Skin_CYTK6, encoded by CMPK1.
- Skin_gtp + Skin_ump <=> Skin_udp + Skin_gdp in the cytosol. Skin_UMPK4, encoded by CMPK1.
- Skin_h + Skin_pep + Skin_gdp => Skin_pyr + Skin_gtp in the cytosol. Skin_r0122, encoded by PKLR.
- Skin_gtp => Skin_35cgmp + Skin_ppi in the cytosol. Skin_GUACYC, encoded by (GUCY1A2 and GUCY1B1) or NPR2 or (GUCY1A1 and GUCY1B2) or GUCY2F or NPR2 or GUCY2C or NPR1 or (GUCY1A2 and GUCY1B2) or GUCY2D or (GUCY1A1 and GUCY1B1).
- Skin_h2o + Skin_35cgmp => Skin_h + Skin_gmp in the cytosol. Skin_PDE4, encoded by (PDE3A) or (PDE6C) or (PDE9A) or (PDE11A) or (PDE9A) or (PDE1A) or (PDE9A) or (PDE9A) or (PDE5A) or (PDE10A) or (PDE9A) or (PDE6A and PDE6B and PDE6H) or (PDE3B) or (PDE9A) or (PDE9A) or (PDE1C) or (PDE1A) or (PDE2A) or (PDE9A) or (PDE1B) or (PDE9A) or (PDE9A) or (PDE9A) or (PDE5A) or (PDE9A) or (PDE9A) or (PDE9A) or (PDE9A) or (PDE3B) or (PDE5A) or (PDE9A) or (PDE6A and PDE6C and PDE6B and PDE6D and PDE6G) or (PDE9A).
- Skin_nh4 + Skin_nadp + Skin_imp <=> 2 Skin_h + Skin_nadph + Skin_gmp in the cytosol. Skin_r0276, encoded by GMPR2 or GMPR.
- Skin_h + Skin_nadh + Skin_34dhmald <=> Skin_nad + Skin_34dhoxpeg in the cytosol. Skin_34DHOXPEGOX, encoded by ADH6 or ADH4 or (ADH1B and ADH1A) or ADH7 or (ADH1C and ADH1A) or ADH5 or ADHFE1 or (ADH1B and ADH1C).
- Skin_h2o + Skin_nad + Skin_34dhmald => 2 Skin_h + Skin_nadh + Skin_34dhoxmand in the cytosol. Skin_34DHXMANDACOX, encoded by ALDH3B1 or ALDH3A1 or ALDH1A3.
- Skin_h2o + Skin_nadp + Skin_34dhmald <=> 2 Skin_h + Skin_nadph + Skin_34dhoxmand in the cytosol. Skin_34DHXMANDACOX_NADP_, encoded by ALDH3B1 or ALDH3B2.
- Skin_amet + Skin_34dhoxmand <=> Skin_h + Skin_ahcys + Skin_3mox4hoxm in the cytosol. Skin_HMR_6755, encoded by COMT or LRTOMT.
- Skin_amet + Skin_ethamp <=> Skin_h + Skin_ahcys + Skin_HC00718 in the cytosol. Skin_r0480, no gene assigned.
- Skin_amet + Skin_HC00718 <=> 2 Skin_h + Skin_ahcys + Skin_HC01842 in the cytosol. Skin_r0788, no gene assigned.
- Skin_amet + Skin_HC01842 <=> Skin_ahcys + Skin_cholp in the cytosol. Skin_r0789, no gene assigned.
- Skin_h2o + Skin_ahcys <=> Skin_adn + Skin_hcys_L in the cytosol. Skin_AHC, no gene assigned.
- Skin_pi + Skin_adn <=> Skin_ade + Skin_r1p in the cytosol. Skin_PUNP1, encoded by PNP.
- Skin_ade + Skin_prpp => Skin_amp + Skin_ppi in the cytosol. Skin_ADPT, encoded by APRT.
- Skin_ppi + Skin_orot5p <=> Skin_orot + Skin_prpp in the cytosol. Skin_ORPT, encoded by UMPS.
- 2 Skin_h + Skin_prpp + Skin_quln => Skin_co2 + Skin_ppi + Skin_nicrnt in the cytosol. Skin_NNDPR, encoded by QPRT.
- Skin_co2 + Skin_air <=> Skin_h + Skin_5aizc in the cytosol. Skin_AIRCr, encoded by PAICS.
- Skin_atp + Skin_asp_L + Skin_5aizc => Skin_h + Skin_adp + Skin_pi + Skin_25aics in the cytosol. Skin_PRASCS, encoded by PAICS.
- Skin_25aics => Skin_fum + Skin_aicar in the cytosol. Skin_ADSL2, encoded by ADSL or ADSL.
- Skin_10fthf + Skin_aicar <=> Skin_thf + Skin_fprica in the cytosol. Skin_AICART, encoded by ATIC.
- Skin_h2o + Skin_imp <=> Skin_fprica in the cytosol. Skin_IMPC, encoded by ATIC.
- Skin_10fthf + Skin_gar <=> Skin_h + Skin_thf + Skin_fgam in the cytosol. Skin_GARFT, encoded by GART or GART.
- Skin_h2o + Skin_atp + Skin_gln_L + Skin_fgam => Skin_h + Skin_adp + Skin_pi + Skin_glu_L + Skin_fpram in the cytosol. Skin_PRFGS, encoded by PFAS.
- Skin_atp + Skin_dump <=> Skin_adp + Skin_dudp in the cytosol. Skin_URIDK3, no gene assigned.
- Skin_h + Skin_adp + Skin_pep => Skin_atp + Skin_pyr in the cytosol. Skin_PYK, encoded by PKM or PKLR or PKM or PKLR or PKM.
- Skin_atp + Skin_acgam => Skin_h + Skin_adp + Skin_acgam6p in the cytosol. Skin_ACGAMK, encoded by NAGK.
- Skin_acgam6p <=> Skin_acgam1p in the cytosol. Skin_ACGAMPM, encoded by PGM3.
- Skin_h + Skin_acgam1p + Skin_utp => Skin_ppi + Skin_uacgam in the cytosol. Skin_UAGDP, encoded by UAP1 or UAP1L1.
- Skin_h + Skin_utp + Skin_gal1p <=> Skin_udpgal + Skin_ppi in the cytosol. Skin_GALT, encoded by B3GALT6.
- Skin_ppi + Skin_ttc_ggdp <=> Skin_frdp + Skin_dmpp in the cytosol. Skin_HMR_1532, encoded by GGPS1 or FDPS.
- Skin_ipdp <=> Skin_dmpp in the cytosol. Skin_IPDDI, encoded by IDI1 or IDI2.
- Skin_ipdp + Skin_dmpp => Skin_ppi + Skin_grdp in the cytosol. Skin_DMATT, encoded by FDPS.
- Skin_ipdp + Skin_grdp => Skin_ppi + Skin_frdp in the cytosol. Skin_GRTT, encoded by FDPS.
- 7 Skin_ipdp + Skin_frdp => 7 Skin_ppi + Skin_decdp in the cytosol. Skin_DPPS, no gene assigned.
- Skin_h2o + Skin_ppi => Skin_h + 2 Skin_pi in the cytosol. Skin_PPA, no gene assigned.
- Skin_h + Skin_nadph + Skin_3dsphgn => Skin_nadp + Skin_sphgn in the cytosol. Skin_3DSPHR, encoded by KDSR.
- Skin_nadp + Skin_dhcrm_hs => Skin_h + Skin_nadph + Skin_crm_hs in the cytosol. Skin_DHCRD1, encoded by DEGS1 or DEGS1 or DEGS2.
- Skin_pchol_hs + Skin_crm_hs => Skin_dag_hs + Skin_sphmyln_hs in the cytosol. Skin_SMS, encoded by SGMS1.
- Skin_atp + Skin_dag_hs => Skin_h + Skin_adp + Skin_pa_hs in the cytosol. Skin_DAGK_hs, encoded by DGKI or DGKB or DGKZ or DGKH or DGKG or DGKB or DGKZ or DGKD or DGKA or DGKH or DGKE or DGKZ or DGKB or DGKD or DGKQ.
- Skin_h + Skin_34dhphe => Skin_co2 + Skin_dopa in the cytosol. Skin_3HLYTCL, encoded by DDC.
- Skin_h + Skin_3dhguln <=> Skin_co2 + Skin_xylu_L in the cytosol. Skin_DGULND, no gene assigned.
- Skin_co2 + Skin_btcoa => Skin_h + Skin_ethmalcoa in the cytosol. Skin_ETHMALCOAc, no gene assigned.
- Skin_h2o + Skin_ethmalcoa => Skin_h + Skin_coa + Skin_ethmalac in the cytosol. Skin_ETHMALACc, no gene assigned.
- Skin_atp + Skin_coa + Skin_prist => Skin_amp + Skin_ppi + Skin_pristcoa in the cytosol. Skin_FACOAL191, encoded by SLC27A2.
- Skin_atp + Skin_coa + Skin_crvnc => Skin_amp + Skin_ppi + Skin_c226coa in the cytosol. Skin_FACOAL226, encoded by ACSL1.
- Skin_crn + Skin_lneldccoa <=> Skin_coa + Skin_lneldccrn in the cytosol. Skin_LNELDCCPT1, encoded by CPT1B or CPT1B or CPT1B or CPT1C or CPT1A or CPT1B.
- Skin_crn + Skin_lnlccoa <=> Skin_coa + Skin_lnlccrn in the cytosol. Skin_LNLCCPT1, encoded by CPT1B or CPT1B or CPT1B or CPT1C or CPT1A or CPT1B.
- Skin_crn + Skin_lnlncgcoa <=> Skin_coa + Skin_lnlncgcrn in the cytosol. Skin_LNLNCGCPT1, encoded by CPT1B or CPT1B or CPT1B or CPT1C or CPT1A or CPT1B.
- Skin_crn + Skin_strdnccoa <=> Skin_coa + Skin_strdnccrn in the cytosol. Skin_STRDNCCPT1, encoded by CPT1B or CPT1B or CPT1B or CPT1C or CPT1A or CPT1B.
- Skin_h + Skin_crn + Skin_malcoa <=> Skin_coa + Skin_HC10859 in the cytosol. Skin_r0431, encoded by CPT1A and CPT2.
- 2 Skin_nadp + Skin_coa + Skin_mev_R <=> 2 Skin_h + 2 Skin_nadph + Skin_hmgcoa in the cytosol. Skin_r0488, encoded by HMGCR.
- 2 Skin_h + Skin_3sala => Skin_co2 + Skin_hyptaur in the cytosol. Skin_3SALACBOXL, encoded by CSAD or GAD1 or GAD2 or GAD1.
- Skin_o2 + 2 Skin_hyptaur => 2 Skin_taur in the cytosol. Skin_HYPTROX, no gene assigned.
- Skin_h + Skin_5htrp => Skin_co2 + Skin_srtn in the cytosol. Skin_5HLTDL, encoded by DDC.
- 2 Skin_h + Skin_Rtotal2coa + Skin_alpa_hs => Skin_coa + Skin_pa_hs in the cytosol. Skin_AGPAT1, encoded by AGPAT2 or GPAT4 or AGPAT4 or AGPAT3 or AGPAT3 or AGPAT5 or AGPAT1 or MBOAT2.
- Skin_h2o + Skin_stcoa <=> Skin_h + Skin_coa + Skin_ocdca in the cytosol. Skin_RE0344C, encoded by ACOT6 or ACOT1 or BAAT.
- Skin_h2o + Skin_arachcoa <=> Skin_h + Skin_coa + Skin_arach in the cytosol. Skin_RE0577C, encoded by ACOT6 or ACOT1 or BAAT.
- Skin_h2o + Skin_docoscoa <=> Skin_h + Skin_coa + Skin_docosac in the cytosol. Skin_RE0578C, encoded by ACOT6 or ACOT1 or BAAT.
- Skin_h2o + Skin_ttccoa <=> Skin_h + Skin_coa + Skin_lgnc in the cytosol. Skin_RE0579C, encoded by ACOT6 or ACOT1 or BAAT.
- Skin_o2 + Skin_coa + Skin_dhcholestancoa => Skin_h2o + Skin_ppcoa + Skin_dcholcoa in the cytosol. Skin_RE1836C, no gene assigned.
- Skin_h2o + Skin_accoa => Skin_h + Skin_coa + Skin_ac in the cytosol. Skin_ACOAHi, encoded by ACOT12.
- Skin_h2o + Skin_nrvnccoa <=> Skin_h + Skin_coa + Skin_nrvnc in the cytosol. Skin_RE3237C, no gene assigned.
- Skin_h2o + Skin_CE5151 <=> Skin_h + Skin_coa + Skin_CE2510 in the cytosol. Skin_RE3238C, no gene assigned.
- Skin_h2o + Skin_CE5155 <=> Skin_h + Skin_coa + Skin_doco13ac in the cytosol. Skin_RE3239C, no gene assigned.
- Skin_h2o + Skin_odecoa <=> Skin_h + Skin_coa + Skin_ocdcea in the cytosol. Skin_RE3245C, no gene assigned.
- Skin_atp + Skin_coa + Skin_adpac => Skin_amp + Skin_ppi + Skin_adpcoa in the cytosol. Skin_ADPACDAc, no gene assigned.
- Skin_crn + Skin_adpcoa <=> Skin_coa + Skin_c6dc in the cytosol. Skin_C6DCc, encoded by CPT1A or CPT1B or CPT1C.
- Skin_crn + Skin_sebcoa <=> Skin_coa + Skin_c10dc in the cytosol. Skin_C10DCc, encoded by CPT1A or CPT1B or CPT1C.
- Skin_crn + Skin_ddcacoa <=> Skin_coa + Skin_ddeccrn in the cytosol. Skin_C120CPT1, encoded by CPT1A or CPT1B or CPT1C.
- Skin_atp + Skin_coa + Skin_dodecanac => Skin_amp + Skin_ppi + Skin_c12dccoa in the cytosol. Skin_C12DCACT, no gene assigned.
- Skin_crn + Skin_c12dccoa <=> Skin_coa + Skin_c12dc in the cytosol. Skin_FAOXC12DCc, encoded by CPT1A or CPT1B or CPT1C.
- Skin_crn + Skin_3tetd7ecoa <=> Skin_coa + Skin_3tetd7ecoacrn in the cytosol. Skin_C141OHc, encoded by CPT1A or CPT1B or CPT1C.
- Skin_crn + Skin_3ttetddcoa <=> Skin_coa + Skin_3ttetddcoacrn in the cytosol. Skin_C142OHc, encoded by CPT1A or CPT1B or CPT1C.
- Skin_crn + Skin_3htdcoa <=> Skin_coa + Skin_3tdcrn in the cytosol. Skin_C14OHc, encoded by CPT1A or CPT1B or CPT1C.
- Skin_crn + Skin_3hdeccoa <=> Skin_coa + Skin_3hdececrn in the cytosol. Skin_C161OHc, encoded by CPT1A or CPT1B or CPT1C.
- Skin_crn + Skin_3thexddcoa <=> Skin_coa + Skin_3thexddcoacrn in the cytosol. Skin_C162OHc, encoded by CPT1A or CPT1B or CPT1C.
- Skin_crn + Skin_3hexdcoa <=> Skin_coa + Skin_3hexdcrn in the cytosol. Skin_C16OHc, encoded by CPT1A or CPT1B or CPT1C.
- Skin_crn + Skin_3ocddcoa <=> Skin_coa + Skin_3octdec2crn in the cytosol. Skin_C182OHc, encoded by CPT1A or CPT1B or CPT1C.
- Skin_crn + Skin_3hodcoa <=> Skin_coa + Skin_3octdeccrn in the cytosol. Skin_C18OHc, encoded by CPT1A or CPT1B or CPT1C.
- Skin_crn + Skin_btcoa <=> Skin_coa + Skin_c4crn in the cytosol. Skin_C40CPT1, encoded by CPT1A or CPT1B or CPT1C.
- Skin_crn + Skin_sbcoa <=> Skin_coa + Skin_c8dc in the cytosol. Skin_C8DCc, encoded by CPT1A or CPT1B or CPT1C.
- Skin_atp + Skin_coa + Skin_docosac => Skin_amp + Skin_ppi + Skin_docoscoa in the cytosol. Skin_DOCOSACT, encoded by ACSBG1 or ACSBG2.
- Skin_crn + Skin_octd11ecoa <=> Skin_coa + Skin_ocdececrn in the cytosol. Skin_OCD11COACPT1, encoded by CPT1A or CPT1B or CPT1C.
- Skin_atp + Skin_coa + Skin_sebacid => Skin_amp + Skin_ppi + Skin_sebcoa in the cytosol. Skin_SEBACACT, no gene assigned.
- Skin_atp + Skin_coa + Skin_subeac => Skin_amp + Skin_ppi + Skin_sbcoa in the cytosol. Skin_SUBERICACT, no gene assigned.
- 2 Skin_accoa <=> Skin_coa + Skin_aacoa in the cytosol. Skin_ACACT1r, encoded by (HADHA and HADHB) or ACAT1.
- Skin_h2o + Skin_accoa + Skin_aacoa => Skin_h + Skin_coa + Skin_hmgcoa in the cytosol. Skin_HMGCOASi, encoded by HMGCS1 or HMGCS1.
- Skin_atp + Skin_coa + Skin_acac => Skin_amp + Skin_ppi + Skin_aacoa in the cytosol. Skin_AACOAT, encoded by AACS.
- Skin_atp + Skin_coa + Skin_but => Skin_amp + Skin_ppi + Skin_btcoa in the cytosol. Skin_HMR_0156, encoded by ACSM3 or ACSM2B or ACSM1 or ACSM5 or ACSM2A or ACSM4.
- Skin_atp + Skin_coa + Skin_caproic => Skin_amp + Skin_ppi + Skin_hxcoa in the cytosol. Skin_HMR_0168, encoded by ACSM3 or ACSM2B or ACSM1 or ACSM5 or ACSM2A or ACSM4.
- Skin_h2o + Skin_hxcoa => Skin_h + Skin_coa + Skin_caproic in the cytosol. Skin_CAPROICc, no gene assigned.
- Skin_atp + Skin_coa + Skin_thcholstoic => Skin_amp + Skin_ppi + Skin_cholcoar in the cytosol. Skin_HMR_1627, encoded by SLC27A5 or SLC27A2.
- Skin_coa + Skin_M01729 <=> Skin_crn + Skin_ddcacoa in the cytosol. Skin_HMR_2602, encoded by CPT1A or CPT1C or CPT1B.
- Skin_coa + Skin_M02637 <=> Skin_crn + Skin_lnlncacoa in the cytosol. Skin_HMR_2711, encoded by CPT1A or CPT1C or CPT1B.
- Skin_crn + Skin_od2coa <=> Skin_coa + Skin_elaidcrn in the cytosol. Skin_ELAIDCPT1, encoded by CPT1B or CPT1B or CPT1B or CPT1C or CPT1A or CPT1B.
- Skin_atp + Skin_coa + Skin_ptdca => Skin_amp + Skin_ppi + Skin_ptdcacoa in the cytosol. Skin_FACOAL150, encoded by ACSL4 or ACSL1 or ACSL3 or ACSL3.
- Skin_crn + Skin_ptdcacoa <=> Skin_coa + Skin_ptdcacrn in the cytosol. Skin_PTDCACRNCPT1, encoded by CPT1B or CPT1B or CPT1B or CPT1A or CPT1C or CPT1B.
- Skin_atp + Skin_coa + Skin_hpdca => Skin_amp + Skin_ppi + Skin_hpdcacoa in the cytosol. Skin_FACOAL170, encoded by ACSL4 or ACSL1 or ACSL3 or ACSL3.
- Skin_crn + Skin_hpdcacoa <=> Skin_coa + Skin_hpdcacrn in the cytosol. Skin_HPDCACRNCPT1, encoded by CPT1B or CPT1B or CPT1A or CPT1C or CPT1B.
- Skin_atp + Skin_coa + Skin_eicostet => Skin_amp + Skin_ppi + Skin_eicostetcoa in the cytosol. Skin_FACOAL2042, encoded by ACSL1.
- Skin_o2 + Skin_h + Skin_nadh + Skin_eicostetcoa => 2 Skin_h2o + Skin_nad + Skin_tmndnccoa in the cytosol. Skin_DESAT20_2, encoded by FADS1.
- Skin_h2o + Skin_nad + Skin_pristanal => 2 Skin_h + Skin_nadh + Skin_prist in the cytosol. Skin_ALDD21, encoded by ALDH3A2.
- Skin_h + Skin_nadh + Skin_xoldioloneh => Skin_nad + Skin_xoltriol in the cytosol. Skin_AKR1C42, encoded by AKR1C4.
- Skin_nad + Skin_lald_D => Skin_h + Skin_nadh + Skin_mthgxl in the cytosol. Skin_ALCD22_D, encoded by ADH1C or ADHFE1 or (ADH1C and ADH1A) or ADH4 or ADH6 or PTGR3 or (ADH1B and ADH1A) or ADH5 or ADH1A or ADH1B or PTGR3 or ADH7 or (ADH1B and ADH1C).
- Skin_h + Skin_atp + Skin_btn => Skin_ppi + Skin_btamp in the cytosol. Skin_BACCL, encoded by HLCS.
- Skin_apoC_Lys + Skin_btamp => Skin_h + Skin_amp + Skin_apoC_Lys_btn in the cytosol. Skin_BTNPL, encoded by HLCS.
- Skin_h2o + Skin_apoC_Lys_btn => Skin_apoC + Skin_biocyt in the cytosol. Skin_APOC_LYS_BTNP, no gene assigned.
- Skin_apoC + Skin_lys_L => Skin_h2o + Skin_h + Skin_apoC_Lys in the cytosol. Skin_APOCF, no gene assigned.
- Skin_h2o + Skin_o2 + Skin_aprut => Skin_h2o2 + Skin_nh4 + Skin_n4abutn in the cytosol. Skin_APRTO2, encoded by MAOA or MAOB.
- Skin_h2o2 + 2 Skin_gthrd => 2 Skin_h2o + Skin_gthox in the cytosol. Skin_GTHP, encoded by PRDX2 or PRDX1 or GPX2 or GPX1 or PRDX1 or GPX1 or PRDX1 or PRDX2 or GPX4 or PRDX2.
- Skin_h + Skin_nadph + Skin_gthox => Skin_nadp + 2 Skin_gthrd in the cytosol. Skin_GTHO, encoded by GSR.
- Skin_nad + 2 Skin_gthrd <=> Skin_h + Skin_nadh + Skin_gthox in the cytosol. Skin_r0021, encoded by GSR.
- Skin_Lcystin + 2 Skin_gthrd <=> 2 Skin_cys_L + Skin_gthox in the cytosol. Skin_CYSGLTH, no gene assigned.
- Skin_o2 + Skin_cys_L => 2 Skin_h + Skin_3sala in the cytosol. Skin_CYSO, encoded by CDO1.
- Skin_o2 + 2 Skin_h + 2 Skin_3sala => 2 Skin_Lcyst in the cytosol. Skin_3SALAOX, no gene assigned.
- Skin_h + Skin_Lcyst => Skin_co2 + Skin_taur in the cytosol. Skin_LCYSTCBOXL, encoded by CSAD or GAD1 or GAD2 or GAD1.
- Skin_h + Skin_nadph + Skin_biliverd => Skin_nadp + Skin_bilirub in the cytosol. Skin_BILIRED, encoded by BLVRB or BLVRA.
- Skin_bilirub + Skin_udpglcur <=> Skin_udp + Skin_bilglcur in the cytosol. Skin_UGT1A10c, no gene assigned.
- Skin_dctp + Skin_ump <=> Skin_udp + Skin_dcdp in the cytosol. Skin_UMPK6, encoded by CMPK1.
- Skin_dgtp + Skin_dcmp <=> Skin_dgdp + Skin_dcdp in the cytosol. Skin_CYTK11, encoded by CMPK1.
- Skin_h2o + Skin_dcdp => Skin_h + Skin_pi + Skin_dcmp in the cytosol. Skin_NDP6, encoded by DCTPP1.
- Skin_h2o + Skin_h + Skin_dcmp <=> Skin_nh4 + Skin_dump in the cytosol. Skin_DCMPDA, encoded by DCTD.
- Skin_mlthf + Skin_dump => Skin_dhf + Skin_dtmp in the cytosol. Skin_TMDS, encoded by TYMS.
- Skin_h + Skin_nadh + Skin_dhf => Skin_nad + Skin_thf in the cytosol. Skin_r0224, encoded by DHFR.